Pathway: Metabolic pathways - Paenibacillus sp. URB8-2 (part 1 of 6)
KEGG pathway paub01100
Organism: Paenibacillus sp. URB8-2 (Prokaryotes > Bacteria > Bacilli > Paenibacillus)
Derived from the reference map by orthology, which does not show that the pathway is active here.
Only part of this genome's gene assignments is listed here.
Class: Pathway map

Fatty acid biosynthesis, elongation (module M00083, complete in this genome)
1. Acetyl-[acyl-carrier protein] + Malonyl-[acyl-carrier protein] <=> Acetoacetyl-[acp]. Reaction R04355.
2. Acetoacetyl-[acp] <=> (3R)-3-Hydroxybutanoyl-[acyl-carrier protein]. (3R)-3-Hydroxybutanoyl-[acyl-carrier protein] + NADP+ <=> Acetoacetyl-[acp] + NADPH + H+ (R04533, EC 1.1.1.100). Catalysed by 3-oxoacyl-[acyl-carrier protein] reductase: fabG_2 (PUR_20170), PUR_49360.
3. (3R)-3-Hydroxybutanoyl-[acyl-carrier protein] <=> But-2-enoyl-[acyl-carrier protein]. (3R)-3-Hydroxybutanoyl-[acyl-carrier protein] <=> But-2-enoyl-[acyl-carrier protein] + H2O (R04428, EC 4.2.1.59). Catalysed by 3-hydroxyacyl-[acyl-carrier-protein] dehydratase: fabZ (PUR_47950).
4. But-2-enoyl-[acyl-carrier protein] <=> Butyryl-[acp]. Butyryl-[acp] + NAD+ <=> But-2-enoyl-[acyl-carrier protein] + NADH + H+ (R04429, EC 1.3.1.9). Catalysed by enoyl-[acyl-carrier protein] reductase I: fabI (PUR_06600). Alternatively: Butyryl-[acp] + NADP+ <=> But-2-enoyl-[acyl-carrier protein] + NADPH + H+ (R04430, EC 1.3.1.10). Catalysed by enoyl-[acyl-carrier protein] reductase I: fabI.
5. Butyryl-[acp] + Malonyl-[acyl-carrier protein] <=> 3-Oxohexanoyl-[acp]. Reaction R04952.
6. 3-Oxohexanoyl-[acp] <=> (3R)-3-Hydroxyhexanoyl-[acyl-carrier protein]. (3R)-3-Hydroxyhexanoyl-[acyl-carrier protein] + NADP+ <=> 3-Oxohexanoyl-[acp] + NADPH + H+ (R04953, EC 1.1.1.100). Catalysed by 3-oxoacyl-[acyl-carrier protein] reductase: fabG_2, PUR_49360.
7. (3R)-3-Hydroxyhexanoyl-[acyl-carrier protein] <=> trans-Hex-2-enoyl-[acp]. (3R)-3-Hydroxyhexanoyl-[acyl-carrier protein] <=> trans-Hex-2-enoyl-[acp] + H2O (R04954, EC 4.2.1.59). Catalysed by 3-hydroxyacyl-[acyl-carrier-protein] dehydratase: fabZ.
8. trans-Hex-2-enoyl-[acp] <=> Hexanoyl-[acp]. Hexanoyl-[acp] + NAD+ <=> trans-Hex-2-enoyl-[acp] + NADH + H+ (R04955, EC 1.3.1.9). Catalysed by enoyl-[acyl-carrier protein] reductase I: fabI. Alternatively: Hexanoyl-[acp] + NADP+ <=> trans-Hex-2-enoyl-[acp] + NADPH + H+ (R04956, EC 1.3.1.10). Catalysed by enoyl-[acyl-carrier protein] reductase I: fabI.
9. Hexanoyl-[acp] + Malonyl-[acyl-carrier protein] <=> 3-Oxooctanoyl-[acp]. Reaction R04957.
10. 3-Oxooctanoyl-[acp] <=> (3R)-3-Hydroxyoctanoyl-[acyl-carrier protein]. (3R)-3-Hydroxyoctanoyl-[acyl-carrier protein] + NADP+ <=> 3-Oxooctanoyl-[acp] + NADPH + H+ (R04536, EC 1.1.1.100). Catalysed by 3-oxoacyl-[acyl-carrier protein] reductase: fabG_2, PUR_49360.
11. (3R)-3-Hydroxyoctanoyl-[acyl-carrier protein] <=> trans-Oct-2-enoyl-[acp]. (3R)-3-Hydroxyoctanoyl-[acyl-carrier protein] <=> trans-Oct-2-enoyl-[acp] + H2O (R04537, EC 4.2.1.59). Catalysed by 3-hydroxyacyl-[acyl-carrier-protein] dehydratase: fabZ.
12. trans-Oct-2-enoyl-[acp] <=> Octanoyl-[acp]. Octanoyl-[acp] + NAD+ <=> trans-Oct-2-enoyl-[acp] + NADH + H+ (R04958, EC 1.3.1.9). Catalysed by enoyl-[acyl-carrier protein] reductase I: fabI. Alternatively: Octanoyl-[acp] + NADP+ <=> trans-Oct-2-enoyl-[acp] + NADPH + H+ (R04959, EC 1.3.1.10). Catalysed by enoyl-[acyl-carrier protein] reductase I: fabI.
13. Octanoyl-[acp] + Malonyl-[acyl-carrier protein] <=> 3-Oxodecanoyl-[acp]. Reaction R04960.
14. 3-Oxodecanoyl-[acp] <=> (3R)-3-Hydroxydecanoyl-[acyl-carrier protein]. (3R)-3-Hydroxydecanoyl-[acyl-carrier protein] + NADP+ <=> 3-Oxodecanoyl-[acp] + NADPH (R04534, EC 1.1.1.100). Catalysed by 3-oxoacyl-[acyl-carrier protein] reductase: fabG_2, PUR_49360.
15. (3R)-3-Hydroxydecanoyl-[acyl-carrier protein] <=> trans-Dec-2-enoyl-[acp]. (3R)-3-Hydroxydecanoyl-[acyl-carrier protein] <=> trans-Dec-2-enoyl-[acp] + H2O (R04535, EC 4.2.1.59). Catalysed by 3-hydroxyacyl-[acyl-carrier-protein] dehydratase: fabZ.
16. trans-Dec-2-enoyl-[acp] <=> Decanoyl-[acp]. Decanoyl-[acp] + NAD+ <=> trans-Dec-2-enoyl-[acp] + NADH + H+ (R04961, EC 1.3.1.9). Catalysed by enoyl-[acyl-carrier protein] reductase I: fabI. Alternatively: Decanoyl-[acp] + NADP+ <=> trans-Dec-2-enoyl-[acp] + NADPH + H+ (R04962, EC 1.3.1.10). Catalysed by enoyl-[acyl-carrier protein] reductase I: fabI.
17. Decanoyl-[acp] + Malonyl-[acyl-carrier protein] <=> 3-Oxododecanoyl-[acp]. Reaction R04963.
18. 3-Oxododecanoyl-[acp] <=> (3R)-3-Hydroxydodecanoyl-[acyl-carrier protein]. (3R)-3-Hydroxydodecanoyl-[acyl-carrier protein] + NADP+ <=> 3-Oxododecanoyl-[acp] + NADPH + H+ (R04964, EC 1.1.1.100). Catalysed by 3-oxoacyl-[acyl-carrier protein] reductase: fabG_2, PUR_49360.
19. (3R)-3-Hydroxydodecanoyl-[acyl-carrier protein] <=> trans-Dodec-2-enoyl-[acp]. (3R)-3-Hydroxydodecanoyl-[acyl-carrier protein] <=> trans-Dodec-2-enoyl-[acp] + H2O (R04965, EC 4.2.1.59). Catalysed by 3-hydroxyacyl-[acyl-carrier-protein] dehydratase: fabZ.
20. trans-Dodec-2-enoyl-[acp] <=> Dodecanoyl-[acyl-carrier protein]. Dodecanoyl-[acyl-carrier protein] + NAD+ <=> trans-Dodec-2-enoyl-[acp] + NADH + H+ (R04724, EC 1.3.1.9). Catalysed by enoyl-[acyl-carrier protein] reductase I: fabI. Alternatively: Dodecanoyl-[acyl-carrier protein] + NADP+ <=> trans-Dodec-2-enoyl-[acp] + NADPH + H+ (R04725, EC 1.3.1.10). Catalysed by enoyl-[acyl-carrier protein] reductase I: fabI.
21. Dodecanoyl-[acyl-carrier protein] + Malonyl-[acyl-carrier protein] <=> 3-Oxotetradecanoyl-[acp]. Reaction R04726.
22. 3-Oxotetradecanoyl-[acp] <=> (3R)-3-Hydroxytetradecanoyl-[acyl-carrier protein]. (3R)-3-Hydroxytetradecanoyl-[acyl-carrier protein] + NADP+ <=> 3-Oxotetradecanoyl-[acp] + NADPH + H+ (R04566, EC 1.1.1.100). Catalysed by 3-oxoacyl-[acyl-carrier protein] reductase: fabG_2, PUR_49360.
23. (3R)-3-Hydroxytetradecanoyl-[acyl-carrier protein] <=> trans-Tetradec-2-enoyl-[acp]. (3R)-3-Hydroxytetradecanoyl-[acyl-carrier protein] <=> trans-Tetradec-2-enoyl-[acp] + H2O (R04568, EC 4.2.1.59). Catalysed by 3-hydroxyacyl-[acyl-carrier-protein] dehydratase: fabZ.
24. trans-Tetradec-2-enoyl-[acp] <=> Tetradecanoyl-[acp]. Tetradecanoyl-[acp] + NAD+ <=> trans-Tetradec-2-enoyl-[acp] + NADH + H+ (R04966, EC 1.3.1.9). Catalysed by enoyl-[acyl-carrier protein] reductase I: fabI. Alternatively: Tetradecanoyl-[acp] + NADP+ <=> trans-Tetradec-2-enoyl-[acp] + NADPH + H+ (R04967, EC 1.3.1.10). Catalysed by enoyl-[acyl-carrier protein] reductase I: fabI.
25. Tetradecanoyl-[acp] + Malonyl-[acyl-carrier protein] <=> 3-Oxohexadecanoyl-[acp]. Reaction R04968.
26. 3-Oxohexadecanoyl-[acp] <=> (3R)-3-Hydroxypalmitoyl-[acyl-carrier protein]. (3R)-3-Hydroxypalmitoyl-[acyl-carrier protein] + NADP+ <=> 3-Oxohexadecanoyl-[acp] + NADPH + H+ (R04543, EC 1.1.1.100). Catalysed by 3-oxoacyl-[acyl-carrier protein] reductase: fabG_2, PUR_49360.
27. (3R)-3-Hydroxypalmitoyl-[acyl-carrier protein] <=> trans-Hexadec-2-enoyl-[acp]. (3R)-3-Hydroxypalmitoyl-[acyl-carrier protein] <=> trans-Hexadec-2-enoyl-[acp] + H2O (R04544, EC 4.2.1.59). Catalysed by 3-hydroxyacyl-[acyl-carrier-protein] dehydratase: fabZ.
28. trans-Hexadec-2-enoyl-[acp] <=> Hexadecanoyl-[acp]. Hexadecanoyl-[acp] + NAD+ <=> trans-Hexadec-2-enoyl-[acp] + NADH + H+ (R04969, EC 1.3.1.9). Catalysed by enoyl-[acyl-carrier protein] reductase I: fabI. Alternatively: Hexadecanoyl-[acp] + NADP+ <=> trans-Hexadec-2-enoyl-[acp] + NADPH + H+ (R04970, EC 1.3.1.10). Catalysed by enoyl-[acyl-carrier protein] reductase I: fabI.

Citrate cycle (TCA cycle, Krebs cycle) (module M00009, complete in this genome)
1. Acetyl-CoA + Oxaloacetate <=> Citrate. Citrate + CoA <=> Acetyl-CoA + H2O + Oxaloacetate (R00351, EC 2.3.3.5). Catalysed by 2-methylcitrate synthase: citZ (PUR_19140).
2. Citrate <=> Isocitrate. Citrate <=> cis-Aconitate + H2O (R01325, EC 4.2.1.3). Catalysed by aconitate hydratase A / 2-methylisocitrate dehydratase: acoA_1 (PUR_06550). Then: Isocitrate <=> cis-Aconitate + H2O (R01900, EC 4.2.1.3). Catalysed by aconitate hydratase A / 2-methylisocitrate dehydratase: acoA_1. Alternatively: Citrate <=> Isocitrate (R01324, EC 4.2.1.3). Catalysed by aconitate hydratase A / 2-methylisocitrate dehydratase: acoA_1.
3. Isocitrate <=> 2-Oxoglutarate. Isocitrate + NADP+ <=> Oxalosuccinate + NADPH + H+ (R01899, EC 1.1.1.42). Catalysed by isocitrate dehydrogenase: icd (PUR_19150). Then: Oxalosuccinate <=> 2-Oxoglutarate + CO2 (R00268, EC 1.1.1.42). Catalysed by isocitrate dehydrogenase: icd. Alternatively: Isocitrate + NADP+ <=> 2-Oxoglutarate + CO2 + NADPH + H+ (R00267, EC 1.1.1.42). Catalysed by isocitrate dehydrogenase: icd.
4. 2-Oxoglutarate + Enzyme N6-(lipoyl)lysine => [Dihydrolipoyllysine-residue succinyltransferase] S-succinyldihydrolipoyllysine. 2-Oxoglutarate + Thiamin diphosphate <=> 3-Carboxy-1-hydroxypropyl-ThPP + CO2 (R00621, EC 1.2.4.2). Catalysed by 2-oxoglutarate dehydrogenase E1 component: odhA (PUR_03510). Then: 3-Carboxy-1-hydroxypropyl-ThPP + Enzyme N6-(lipoyl)lysine <=> [Dihydrolipoyllysine-residue succinyltransferase] S-succinyldihydrolipoyllysine + Thiamin diphosphate (R03316, EC 1.2.4.2). Catalysed by 2-oxoglutarate dehydrogenase E1 component: odhA. Alternatively: 2-Oxoglutarate + Enzyme N6-(lipoyl)lysine <=> [Dihydrolipoyllysine-residue succinyltransferase] S-succinyldihydrolipoyllysine + CO2 (R01700, EC 1.2.4.2). Catalysed by 2-oxoglutarate dehydrogenase E1 component: odhA.
5. [Dihydrolipoyllysine-residue succinyltransferase] S-succinyldihydrolipoyllysine => Succinyl-CoA + Enzyme N6-(dihydrolipoyl)lysine. Succinyl-CoA + Enzyme N6-(dihydrolipoyl)lysine <=> CoA + [Dihydrolipoyllysine-residue succinyltransferase] S-succinyldihydrolipoyllysine (R02570, EC 2.3.1.61). Catalysed by 2-oxoglutarate dehydrogenase E2 component (dihydrolipoamide succinyltransferase): odhB (PUR_03500).
6. Enzyme N6-(dihydrolipoyl)lysine <=> Enzyme N6-(lipoyl)lysine. Enzyme N6-(dihydrolipoyl)lysine + NAD+ <=> Enzyme N6-(lipoyl)lysine + NADH + H+ (R07618, EC 1.8.1.4). Catalysed by dihydrolipoyl dehydrogenase: pdhD (PUR_29310), bfmBC (PUR_34690), acoL (PUR_42790).
7. Succinyl-CoA <=> Succinate. ATP + Succinate + CoA <=> ADP + Orthophosphate + Succinyl-CoA (R00405, EC 6.2.1.5). Catalysed by succinyl-CoA synthetase alpha subunit: sucD (PUR_31240); succinyl-CoA synthetase beta subunit: sucC (PUR_31250).
8. Succinate <=> Fumarate. Quinone + Succinate <=> Hydroquinone + Fumarate (R02164, EC 1.3.5.1). Catalysed by succinate dehydrogenase flavoprotein subunit: sdhA (PUR_41540); succinate dehydrogenase iron-sulfur subunit: sdhB (PUR_41530); succinate dehydrogenase cytochrome b subunit: sdhC (PUR_41550).
9. Fumarate <=> (S)-Malate. (S)-Malate <=> Fumarate + H2O (R01082, EC 4.2.1.2). Catalysed by fumarate hydratase, class I: PUR_19260; fumarate hydratase, class II: fumC (PUR_16410).
10. (S)-Malate <=> Oxaloacetate. (S)-Malate + NAD+ <=> Oxaloacetate + NADH + H+ (R00342, EC 1.1.1.37). Catalysed by malate dehydrogenase: mdh (PUR_19160). Alternatively: (S)-Malate + Quinone <=> Oxaloacetate + Hydroquinone (R00361, EC 1.1.5.4). Catalysed by malate dehydrogenase (quinone): mqo (PUR_50530).

Tetrahydrofolate biosynthesis, GTP => THF (module M00126, complete in this genome)
1. GTP <=> Formamidopyrimidine nucleoside triphosphate. GTP + H2O <=> Formamidopyrimidine nucleoside triphosphate (R00428, EC 3.5.4.16). Catalysed by GTP cyclohydrolase IA: folE (PUR_06510).
2. Formamidopyrimidine nucleoside triphosphate <=> 2,5-Diaminopyrimidine nucleoside triphosphate. Formamidopyrimidine nucleoside triphosphate + H2O <=> 2,5-Diaminopyrimidine nucleoside triphosphate + Formate (R05046, EC 3.5.4.16). Catalysed by GTP cyclohydrolase IA: folE.
3. 2,5-Diaminopyrimidine nucleoside triphosphate <=> 2,5-Diamino-6-(5'-triphosphoryl-3',4'-trihydroxy-2'-oxopentyl)-amino-4-oxopyrimidine (R05048, EC 3.5.4.16). Catalysed by GTP cyclohydrolase IA: folE.
4. 2,5-Diamino-6-(5'-triphosphoryl-3',4'-trihydroxy-2'-oxopentyl)-amino-4-oxopyrimidine <=> 7,8-Dihydroneopterin 3'-triphosphate. 7,8-Dihydroneopterin 3'-triphosphate + H2O <=> 2,5-Diamino-6-(5'-triphosphoryl-3',4'-trihydroxy-2'-oxopentyl)-amino-4-oxopyrimidine (R04639, EC 3.5.4.16). Catalysed by GTP cyclohydrolase IA: folE.
5. 7,8-Dihydroneopterin 3'-triphosphate <=> Dihydroneopterin phosphate. Reaction R04638.
6. Dihydroneopterin phosphate <=> 7,8-Dihydroneopterin. Reaction R04621.
  Alternative to steps 5-6: 7,8-Dihydroneopterin 3'-triphosphate <=> 7,8-Dihydroneopterin. 7,8-Dihydroneopterin 3'-triphosphate + 3 H2O <=> 7,8-Dihydroneopterin + 3 Orthophosphate (R04620, EC 3.1.3.1). Catalysed by alkaline phosphatase: PUR_46650.
7. 7,8-Dihydroneopterin <=> 6-(Hydroxymethyl)-7,8-dihydropterin. 7,8-Dihydroneopterin <=> Glycolaldehyde + 6-(Hydroxymethyl)-7,8-dihydropterin (R03504, EC 4.1.2.25). Catalysed by 7,8-dihydroneopterin aldolase/epimerase/oxygenase: folB (PUR_00690).
8. 6-(Hydroxymethyl)-7,8-dihydropterin <=> 6-Hydroxymethyl-7,8-dihydropterin diphosphate. ATP + 6-(Hydroxymethyl)-7,8-dihydropterin <=> AMP + 6-Hydroxymethyl-7,8-dihydropterin diphosphate (R03503, EC 2.7.6.3). Catalysed by 2-amino-4-hydroxy-6-hydroxymethyldihydropteridine diphosphokinase: folK (PUR_00700).
9. From the product of step 7: 6-(Hydroxymethyl)-7,8-dihydropterin <=> Dihydropteroate. 6-(Hydroxymethyl)-7,8-dihydropterin + 4-Aminobenzoate <=> Dihydropteroate + H2O (R03066, EC 2.5.1.15). Catalysed by dihydropteroate synthase: sul (PUR_00680).
10. From the product of step 8: 6-Hydroxymethyl-7,8-dihydropterin diphosphate <=> Dihydropteroate. 6-Hydroxymethyl-7,8-dihydropterin diphosphate + 4-Aminobenzoate <=> Diphosphate + Dihydropteroate (R03067, EC 2.5.1.15). Catalysed by dihydropteroate synthase: sul.
11. Dihydropteroate <=> Dihydrofolate. ATP + Dihydropteroate + L-Glutamate <=> ADP + Orthophosphate + Dihydrofolate (R02237, EC 6.3.2.12, 6.3.2.17). Catalysed by dihydrofolate synthase / folylpolyglutamate synthase: folC (PUR_39470).
12. Dihydrofolate <=> Tetrahydrofolate. Tetrahydrofolate + NAD+ <=> Dihydrofolate + NADH + H+ (R00936, EC 1.5.1.3). Catalysed by dihydrofolate reductase: PUR_29290. Alternatively: Tetrahydrofolate + NADP+ <=> Dihydrofolate + NADPH + H+ (R00939, EC 1.5.1.3). Catalysed by dihydrofolate reductase: PUR_29290.

Pentose phosphate pathway (Pentose phosphate cycle) (module M00004, complete in this genome)
1. beta-D-Glucose 6-phosphate <=> D-Glucono-1,5-lactone 6-phosphate. beta-D-Glucose 6-phosphate + NADP+ <=> D-Glucono-1,5-lactone 6-phosphate + NADPH + H+ (R02736, EC 1.1.1.363, 1.1.1.49). Catalysed by glucose-6-phosphate 1-dehydrogenase: zwf (PUR_43950). Alternatively: beta-D-Glucose 6-phosphate + NAD+ <=> D-Glucono-1,5-lactone 6-phosphate + NADH + H+ (R10907, EC 1.1.1.363). Catalysed by glucose-6-phosphate 1-dehydrogenase: zwf.
2. D-Glucono-1,5-lactone 6-phosphate <=> 6-Phospho-D-gluconate. D-Glucono-1,5-lactone 6-phosphate + H2O <=> 6-Phospho-D-gluconate (R02035, EC 3.1.1.31). Catalysed by 6-phosphogluconolactonase: pgl (PUR_03830), PUR_24330.
3. 6-Phospho-D-gluconate <=> D-Ribulose 5-phosphate. 6-Phospho-D-gluconate + NADP+ <=> D-Ribulose 5-phosphate + CO2 + NADPH + H+ (R01528, EC 1.1.1.44). Catalysed by 6-phosphogluconate dehydrogenase: PUR_01340, gndA_1 (PUR_22610), gndA_2 (PUR_23500). Alternatively: 6-Phospho-D-gluconate + NAD+ <=> D-Ribulose 5-phosphate + CO2 + NADH + H+ (R10221, EC 1.1.1.343). Catalysed by 6-phosphogluconate dehydrogenase: PUR_01340, gndA_1, gndA_2.
4. D-Ribulose 5-phosphate <=> D-Xylulose 5-phosphate (R01529, EC 5.1.3.1). Catalysed by ribulose-phosphate 3-epimerase: rpe_1 (PUR_09940), rpe_2 (PUR_24110), PUR_38860.
5. From the product of step 3: D-Ribulose 5-phosphate <=> D-Ribose 5-phosphate. D-Ribose 5-phosphate <=> D-Ribulose 5-phosphate (R01056, EC 5.3.1.6). Catalysed by ribose 5-phosphate isomerase A: rpiA_1 (PUR_24460), rpiA_2 (PUR_32150).
6. D-Ribose 5-phosphate + D-Xylulose 5-phosphate <=> Sedoheptulose 7-phosphate + D-Glyceraldehyde 3-phosphate. Sedoheptulose 7-phosphate + D-Glyceraldehyde 3-phosphate <=> D-Ribose 5-phosphate + D-Xylulose 5-phosphate (R01641, EC 2.2.1.1). Catalysed by transketolase: tkt (PUR_12840).
7. Sedoheptulose 7-phosphate + D-Glyceraldehyde 3-phosphate <=> D-Erythrose 4-phosphate + D-Fructose 6-phosphate (R08575, EC 2.2.1.2). Catalysed by transaldolase: tal2 (PUR_24410).
8. D-Erythrose 4-phosphate + D-Xylulose 5-phosphate <=> D-Fructose 6-phosphate + D-Glyceraldehyde 3-phosphate. D-Fructose 6-phosphate + D-Glyceraldehyde 3-phosphate <=> D-Erythrose 4-phosphate + D-Xylulose 5-phosphate (R01067, EC 2.2.1.1). Catalysed by transketolase: tkt.
9. D-Fructose 6-phosphate <=> alpha-D-Glucose 6-phosphate. alpha-D-Glucose 6-phosphate <=> D-Fructose 6-phosphate (R13199, EC 5.3.1.9). Catalysed by glucose-6-phosphate isomerase: pgi (PUR_12880).
10. alpha-D-Glucose 6-phosphate <=> beta-D-Glucose 6-phosphate (R02739, EC 5.3.1.9). Catalysed by glucose-6-phosphate isomerase: pgi.

Valine/isoleucine biosynthesis, pyruvate => valine / 2-oxobutanoate => isoleucine (module M00019, complete in this genome)
1. Pyruvate <=> (S)-2-Acetolactate. (S)-2-Acetolactate + CO2 <=> 2 Pyruvate (R00226, EC 2.2.1.6). Catalysed by acetolactate synthase I/II/III large subunit: ilvB (PUR_13720), PUR_27340; acetolactate synthase I/III small subunit: ilvH (PUR_13730).
2. (S)-2-Acetolactate <=> 3-Hydroxy-3-methyl-2-oxobutanoic acid (R05071, EC 1.1.1.86). Catalysed by ketol-acid reductoisomerase: ilvC2 (PUR_13740).
3. 3-Hydroxy-3-methyl-2-oxobutanoic acid => (R)-2,3-Dihydroxy-3-methylbutanoate. (R)-2,3-Dihydroxy-3-methylbutanoate + NADP+ <=> 3-Hydroxy-3-methyl-2-oxobutanoic acid + NADPH + H+ (R04440, EC 1.1.1.86). Catalysed by ketol-acid reductoisomerase: ilvC2.
  Alternative to steps 2-3: (S)-2-Acetolactate => (R)-2,3-Dihydroxy-3-methylbutanoate. (R)-2,3-Dihydroxy-3-methylbutanoate + NADP+ <=> (S)-2-Acetolactate + NADPH + H+ (R04439, EC 1.1.1.86). Catalysed by ketol-acid reductoisomerase: ilvC2.
4. (R)-2,3-Dihydroxy-3-methylbutanoate <=> 3-Methyl-2-oxobutanoic acid. (R)-2,3-Dihydroxy-3-methylbutanoate <=> 3-Methyl-2-oxobutanoic acid + H2O (R04441, EC 4.2.1.9). Catalysed by dihydroxy-acid dehydratase: ilvD_1 (PUR_17560), ilvD_2 (PUR_48980).
5. 3-Methyl-2-oxobutanoic acid <=> L-Valine. L-Valine + 2-Oxoglutarate <=> 3-Methyl-2-oxobutanoic acid + L-Glutamate (R01214, EC 2.6.1.42). Catalysed by branched-chain amino acid aminotransferase: ilvE (PUR_39130).
6. New starting compound: 2-Oxobutanoate <=> (S)-2-Aceto-2-hydroxybutanoate. Pyruvate + 2-Oxobutanoate <=> (S)-2-Aceto-2-hydroxybutanoate + CO2 (R08648, EC 2.2.1.6). Catalysed by acetolactate synthase I/II/III large subunit: ilvB, PUR_27340; acetolactate synthase I/III small subunit: ilvH.
7. (S)-2-Aceto-2-hydroxybutanoate <=> (R)-3-Hydroxy-3-methyl-2-oxopentanoate (R05069, EC 1.1.1.86). Catalysed by ketol-acid reductoisomerase: ilvC2.
8. (R)-3-Hydroxy-3-methyl-2-oxopentanoate => (R)-2,3-Dihydroxy-3-methylpentanoate. (R)-2,3-Dihydroxy-3-methylpentanoate + NADP+ <=> (R)-3-Hydroxy-3-methyl-2-oxopentanoate + NADPH + H+ (R05068, EC 1.1.1.86). Catalysed by ketol-acid reductoisomerase: ilvC2.
9. (R)-2,3-Dihydroxy-3-methylpentanoate <=> (S)-3-Methyl-2-oxopentanoic acid. (R)-2,3-Dihydroxy-3-methylpentanoate <=> (S)-3-Methyl-2-oxopentanoic acid + H2O (R05070, EC 4.2.1.9). Catalysed by dihydroxy-acid dehydratase: ilvD_1, ilvD_2.
10. (S)-3-Methyl-2-oxopentanoic acid <=> L-Isoleucine. L-Isoleucine + 2-Oxoglutarate <=> (S)-3-Methyl-2-oxopentanoic acid + L-Glutamate (R02199, EC 2.6.1.42). Catalysed by branched-chain amino acid aminotransferase: ilvE.

De novo purine biosynthesis, PRPP + glutamine => IMP (module M00048, complete in this genome)
1. 5-Phospho-alpha-D-ribose 1-diphosphate + L-Glutamine <=> 5-Phosphoribosylamine. 5-Phosphoribosylamine + Diphosphate + L-Glutamate <=> L-Glutamine + 5-Phospho-alpha-D-ribose 1-diphosphate + H2O (R01072, EC 2.4.2.14). Catalysed by amidophosphoribosyltransferase: purF (PUR_07080).
2. 5-Phosphoribosylamine <=> 5'-Phosphoribosylglycinamide. ATP + 5-Phosphoribosylamine + Glycine <=> ADP + Orthophosphate + 5'-Phosphoribosylglycinamide (R04144, EC 6.3.4.13). Catalysed by phosphoribosylamine---glycine ligase: purD (PUR_07120).
3. 5'-Phosphoribosylglycinamide <=> 5'-Phosphoribosyl-N-formylglycinamide. 10-Formyltetrahydrofolate + 5'-Phosphoribosylglycinamide <=> Tetrahydrofolate + 5'-Phosphoribosyl-N-formylglycinamide (R04325, EC 2.1.2.2). Catalysed by phosphoribosylglycinamide formyltransferase 1: purN (PUR_07100).
4. 5'-Phosphoribosyl-N-formylglycinamide <=> 2-(Formamido)-N1-(5'-phosphoribosyl)acetamidine. ATP + 5'-Phosphoribosyl-N-formylglycinamide + L-Glutamine + H2O <=> ADP + Orthophosphate + 2-(Formamido)-N1-(5'-phosphoribosyl)acetamidine + L-Glutamate (R04463, EC 6.3.5.3). Catalysed by phosphoribosylformylglycinamidine synthase subunit PurS: purS (PUR_07050); phosphoribosylformylglycinamidine synthase subunit PurQ / glutaminase: purQ (PUR_07060); phosphoribosylformylglycinamidine synthase subunit PurL: purL (PUR_07070).
5. 2-(Formamido)-N1-(5'-phosphoribosyl)acetamidine <=> Aminoimidazole ribotide. ATP + 2-(Formamido)-N1-(5'-phosphoribosyl)acetamidine <=> ADP + Orthophosphate + Aminoimidazole ribotide (R04208, EC 6.3.3.1). Catalysed by phosphoribosylformylglycinamidine cyclo-ligase: purM (PUR_07090).
6. Aminoimidazole ribotide <=> 5-Carboxyamino-1-(5-phospho-D-ribosyl)imidazole. ATP + Aminoimidazole ribotide + HCO3- <=> ADP + Orthophosphate + 5-Carboxyamino-1-(5-phospho-D-ribosyl)imidazole (R07404, EC 6.3.4.18). Catalysed by 5-(carboxyamino)imidazole ribonucleotide synthase: purK (PUR_07020).
7. 5-Carboxyamino-1-(5-phospho-D-ribosyl)imidazole <=> 1-(5-Phospho-D-ribosyl)-5-amino-4-imidazolecarboxylate (R07405, EC 5.4.99.18). Catalysed by 5-(carboxyamino)imidazole ribonucleotide mutase: purE (PUR_07010).
8. 1-(5-Phospho-D-ribosyl)-5-amino-4-imidazolecarboxylate <=> 1-(5'-Phosphoribosyl)-5-amino-4-(N-succinocarboxamide)-imidazole. ATP + 1-(5-Phospho-D-ribosyl)-5-amino-4-imidazolecarboxylate + L-Aspartate <=> ADP + Orthophosphate + 1-(5'-Phosphoribosyl)-5-amino-4-(N-succinocarboxamide)-imidazole (R04591, EC 6.3.2.6). Catalysed by phosphoribosylaminoimidazole-succinocarboxamide synthase: purC (PUR_07040).
9. 1-(5'-Phosphoribosyl)-5-amino-4-(N-succinocarboxamide)-imidazole <=> 1-(5'-Phosphoribosyl)-5-amino-4-imidazolecarboxamide. 1-(5'-Phosphoribosyl)-5-amino-4-(N-succinocarboxamide)-imidazole <=> Fumarate + 1-(5'-Phosphoribosyl)-5-amino-4-imidazolecarboxamide (R04559, EC 4.3.2.2). Catalysed by adenylosuccinate lyase: purB (PUR_07030).
10. 1-(5'-Phosphoribosyl)-5-amino-4-imidazolecarboxamide <=> 1-(5'-Phosphoribosyl)-5-formamido-4-imidazolecarboxamide. 10-Formyltetrahydrofolate + 1-(5'-Phosphoribosyl)-5-amino-4-imidazolecarboxamide <=> Tetrahydrofolate + 1-(5'-Phosphoribosyl)-5-formamido-4-imidazolecarboxamide (R04560, EC 2.1.2.3). Catalysed by phosphoribosylaminoimidazolecarboxamide formyltransferase / IMP cyclohydrolase: purH (PUR_07110), PUR_22040.
11. 1-(5'-Phosphoribosyl)-5-formamido-4-imidazolecarboxamide <=> IMP. IMP + H2O <=> 1-(5'-Phosphoribosyl)-5-formamido-4-imidazolecarboxamide (R01127, EC 3.5.4.10). Catalysed by phosphoribosylaminoimidazolecarboxamide formyltransferase / IMP cyclohydrolase: purH, PUR_22040.

Histidine biosynthesis, PRPP => histidine (module M00026, complete in this genome)
1. 5-Phospho-alpha-D-ribose 1-diphosphate <=> 1-(5-Phospho-D-ribosyl)-ATP. 1-(5-Phospho-D-ribosyl)-ATP + Diphosphate <=> ATP + 5-Phospho-alpha-D-ribose 1-diphosphate (R01071, EC 2.4.2.17). Catalysed by ATP phosphoribosyltransferase: hisG (PUR_01360); ATP phosphoribosyltransferase regulatory subunit: hisZ (PUR_01350).
2. 1-(5-Phospho-D-ribosyl)-ATP <=> Phosphoribosyl-AMP. 1-(5-Phospho-D-ribosyl)-ATP + H2O <=> Phosphoribosyl-AMP + Diphosphate (R04035, EC 3.6.1.31). Catalysed by phosphoribosyl-AMP cyclohydrolase / phosphoribosyl-ATP pyrophosphohydrolase: hisI (PUR_01420).
3. Phosphoribosyl-AMP <=> 5-(5-Phospho-D-ribosylaminoformimino)-1-(5-phosphoribosyl)-imidazole-4-carboxamide. Phosphoribosyl-AMP + H2O <=> 5-(5-Phospho-D-ribosylaminoformimino)-1-(5-phosphoribosyl)-imidazole-4-carboxamide (R04037, EC 3.5.4.19). Catalysed by phosphoribosyl-AMP cyclohydrolase / phosphoribosyl-ATP pyrophosphohydrolase: hisI.
4. 5-(5-Phospho-D-ribosylaminoformimino)-1-(5-phosphoribosyl)-imidazole-4-carboxamide <=> N-(5'-Phospho-D-1'-ribulosylformimino)-5-amino-1-(5''-phospho-D-ribosyl)-4-imidazolecarboxamide (R04640, EC 5.3.1.16). Catalysed by phosphoribosylformimino-5-aminoimidazole carboxamide ribotide isomerase: hisA (PUR_01400).
5. N-(5'-Phospho-D-1'-ribulosylformimino)-5-amino-1-(5''-phospho-D-ribosyl)-4-imidazolecarboxamide <=> D-erythro-1-(Imidazol-4-yl)glycerol 3-phosphate. N-(5'-Phospho-D-1'-ribulosylformimino)-5-amino-1-(5''-phospho-D-ribosyl)-4-imidazolecarboxamide + L-Glutamine <=> D-erythro-1-(Imidazol-4-yl)glycerol 3-phosphate + 1-(5'-Phosphoribosyl)-5-amino-4-imidazolecarboxamide + L-Glutamate (R04558, EC 4.3.2.10). Catalysed by imidazole glycerol-phosphate synthase subunit HisF: PUR_01410; imidazole glycerol-phosphate synthase subunit HisH: hisH (PUR_01390).
6. D-erythro-1-(Imidazol-4-yl)glycerol 3-phosphate <=> 3-(Imidazol-4-yl)-2-oxopropyl phosphate. D-erythro-1-(Imidazol-4-yl)glycerol 3-phosphate <=> 3-(Imidazol-4-yl)-2-oxopropyl phosphate + H2O (R03457, EC 4.2.1.19). Catalysed by imidazoleglycerol-phosphate dehydratase: hisB (PUR_01380).
7. 3-(Imidazol-4-yl)-2-oxopropyl phosphate <=> L-Histidinol phosphate. L-Histidinol phosphate + 2-Oxoglutarate <=> 3-(Imidazol-4-yl)-2-oxopropyl phosphate + L-Glutamate (R03243, EC 2.6.1.9). Catalysed by histidinol-phosphate aminotransferase: hisC_1 (PUR_20810), hisC_2 (PUR_21660), hisC_3 (PUR_27740), hisC_4 (PUR_33330).
8. L-Histidinol phosphate <=> L-Histidinol. L-Histidinol phosphate + H2O <=> L-Histidinol + Orthophosphate (R03013, EC 3.1.3.15). Catalysed by histidinol-phosphatase (PHP family): hisK_1 (PUR_01430), hisK_2 (PUR_41450).
9. L-Histidinol <=> L-Histidinal. L-Histidinol + NAD+ <=> L-Histidinal + NADH + H+ (R03012, EC 1.1.1.23). Catalysed by histidinol dehydrogenase: PUR_01370.
10. L-Histidinal <=> L-Histidine. L-Histidinal + H2O + NAD+ <=> L-Histidine + NADH + H+ (R01163, EC 1.1.1.23). Catalysed by histidinol dehydrogenase: PUR_01370.

Glycolysis (Embden-Meyerhof pathway), glucose => pyruvate (module M00001, complete in this genome)
1. alpha-D-Glucose <=> alpha-D-Glucose 6-phosphate. ATP + alpha-D-Glucose <=> ADP + alpha-D-Glucose 6-phosphate (R01786, EC 2.7.1.2). Catalysed by glucokinase: glcK (PUR_01500).
2. alpha-D-Glucose 6-phosphate <=> D-Fructose 6-phosphate. Reaction R13199 (pgi), as in step 9 of module M00004.
3. D-Fructose 6-phosphate <=> D-Fructose 1,6-bisphosphate. ATP + D-Fructose 6-phosphate <=> ADP + D-Fructose 1,6-bisphosphate (R00756, EC 2.7.1.11). Catalysed by 6-phosphofructokinase 1: pfkA (PUR_21270); 6-phosphofructokinase 2: PUR_20460.
4. D-Fructose 1,6-bisphosphate <=> Glycerone phosphate + D-Glyceraldehyde 3-phosphate (R01068, EC 4.1.2.13). Catalysed by fructose-bisphosphate aldolase, class II: PUR_01110.
5. Glycerone phosphate <=> D-Glyceraldehyde 3-phosphate. D-Glyceraldehyde 3-phosphate <=> Glycerone phosphate (R01015, EC 5.3.1.1). Catalysed by triosephosphate isomerase (TIM): tpiA (PUR_01620).
6. D-Glyceraldehyde 3-phosphate <=> 3-Phospho-D-glyceroyl phosphate. D-Glyceraldehyde 3-phosphate + Orthophosphate + NAD+ <=> 3-Phospho-D-glyceroyl phosphate + NADH + H+ (R01061, EC 1.2.1.12). Catalysed by glyceraldehyde 3-phosphate dehydrogenase (phosphorylating): gap (PUR_01600).
7. 3-Phospho-D-glyceroyl phosphate <=> 3-Phospho-D-glycerate. ATP + 3-Phospho-D-glycerate <=> ADP + 3-Phospho-D-glyceroyl phosphate (R01512, EC 2.7.2.3). Catalysed by phosphoglycerate kinase: pgk (PUR_01610).
8. 3-Phospho-D-glycerate <=> 2-Phospho-D-glycerate. 2-Phospho-D-glycerate <=> 3-Phospho-D-glycerate (R01518, EC 5.4.2.11, 5.4.2.12). Catalysed by 2,3-bisphosphoglycerate-dependent phosphoglycerate mutase: pgm_1 (PUR_11730), gpmA (PUR_41210), pgm_2 (PUR_41860); 2,3-bisphosphoglycerate-independent phosphoglycerate mutase: gpmI (PUR_01630); 2,3-bisphosphoglycerate-dependent phosphoglycerate mutase: cobC (PUR_19880).
9. 2-Phospho-D-glycerate <=> Phosphoenolpyruvate. 2-Phospho-D-glycerate <=> Phosphoenolpyruvate + H2O (R00658, EC 4.2.1.11). Catalysed by enolase 1/2/3: eno (PUR_01640).
10. Phosphoenolpyruvate <=> Pyruvate. ATP + Pyruvate <=> ADP + Phosphoenolpyruvate (R00200, EC 2.7.1.40). Catalysed by pyruvate kinase: pyk_1 (PUR_19090), pyk_2 (PUR_34170).

C5 isoprenoid biosynthesis, non-mevalonate pathway (module M00096, complete in this genome)
1. D-Glyceraldehyde 3-phosphate + Pyruvate <=> 1-Deoxy-D-xylulose 5-phosphate. Pyruvate + D-Glyceraldehyde 3-phosphate <=> 1-Deoxy-D-xylulose 5-phosphate + CO2 (R05636, EC 2.2.1.7). Catalysed by 1-deoxy-D-xylulose-5-phosphate synthase: dxs (PUR_35060).
2. 1-Deoxy-D-xylulose 5-phosphate <=> 2-C-Methyl-D-erythritol 4-phosphate. 2-C-Methyl-D-erythritol 4-phosphate + NADP+ <=> 1-Deoxy-D-xylulose 5-phosphate + NADPH + H+ (R05688, EC 1.1.1.267). Catalysed by 1-deoxy-D-xylulose-5-phosphate reductoisomerase: dxr2 (PUR_30750).
3. 2-C-Methyl-D-erythritol 4-phosphate <=> 4-(Cytidine 5'-diphospho)-2-C-methyl-D-erythritol. 2-C-Methyl-D-erythritol 4-phosphate + CTP <=> 4-(Cytidine 5'-diphospho)-2-C-methyl-D-erythritol + Diphosphate (R05633, EC 2.7.7.60). Catalysed by 2-C-methyl-D-erythritol 4-phosphate cytidylyltransferase / 2-C-methyl-D-erythritol 2,4-cyclodiphosphate synthase: ispDF (PUR_46480).
4. 4-(Cytidine 5'-diphospho)-2-C-methyl-D-erythritol <=> 2-Phospho-4-(cytidine 5'-diphospho)-2-C-methyl-D-erythritol. 4-(Cytidine 5'-diphospho)-2-C-methyl-D-erythritol + ATP <=> 2-Phospho-4-(cytidine 5'-diphospho)-2-C-methyl-D-erythritol + ADP (R05634, EC 2.7.1.148). Catalysed by 4-diphosphocytidyl-2-C-methyl-D-erythritol kinase: ispE (PUR_00320).
5. 2-Phospho-4-(cytidine 5'-diphospho)-2-C-methyl-D-erythritol <=> 2-C-Methyl-D-erythritol 2,4-cyclodiphosphate. 2-Phospho-4-(cytidine 5'-diphospho)-2-C-methyl-D-erythritol <=> 2-C-Methyl-D-erythritol 2,4-cyclodiphosphate + CMP (R05637, EC 4.6.1.12). Catalysed by 2-C-methyl-D-erythritol 4-phosphate cytidylyltransferase / 2-C-methyl-D-erythritol 2,4-cyclodiphosphate synthase: ispDF.
6. 2-C-Methyl-D-erythritol 2,4-cyclodiphosphate <=> 1-Hydroxy-2-methyl-2-butenyl 4-diphosphate. 2-C-Methyl-D-erythritol 2,4-cyclodiphosphate + 2 Reduced ferredoxin <=> 1-Hydroxy-2-methyl-2-butenyl 4-diphosphate + H2O + 2 Oxidized ferredoxin (R08689, EC 1.17.7.1). Catalysed by (E)-4-hydroxy-3-methylbut-2-enyl-diphosphate synthase: ispG (PUR_39900). Alternatively: 1-Hydroxy-2-methyl-2-butenyl 4-diphosphate + H2O + Oxidized flavodoxin <=> 2-C-Methyl-D-erythritol 2,4-cyclodiphosphate + Reduced flavodoxin (R10859, EC 1.17.7.3). Catalysed by (E)-4-hydroxy-3-methylbut-2-enyl-diphosphate synthase: ispG.
7. 1-Hydroxy-2-methyl-2-butenyl 4-diphosphate <=> Isopentenyl diphosphate. 1-Hydroxy-2-methyl-2-butenyl 4-diphosphate + 2 Reduced ferredoxin + 2 H+ <=> Isopentenyl diphosphate + 2 Oxidized ferredoxin + H2O (R05884, EC 1.17.7.4). Catalysed by 4-hydroxy-3-methylbut-2-en-1-yl diphosphate reductase: ispH (PUR_18140).
8. Isopentenyl diphosphate <=> Dimethylallyl diphosphate (R01123, EC 5.3.3.2). Catalysed by isopentenyl-diphosphate Delta-isomerase: fni (PUR_48300).

Heme biosynthesis, bacteria, glutamyl-tRNA => coproporphyrin III => heme (module M00926, complete in this genome)
1. L-Glutamyl-tRNA(Glu) <=> (S)-4-Amino-5-oxopentanoate. L-Glutamyl-tRNA(Glu) + NADPH + H+ <=> (S)-4-Amino-5-oxopentanoate + tRNA(Glu) + NADP+ (R04109, EC 1.2.1.70). Catalysed by glutamyl-tRNA reductase: hemA (PUR_39660).
2. (S)-4-Amino-5-oxopentanoate <=> 5-Aminolevulinate. 5-Aminolevulinate <=> (S)-4-Amino-5-oxopentanoate (R02272, EC 5.4.3.8). Catalysed by glutamate-1-semialdehyde 2,1-aminomutase: hemL1 (PUR_06650), hemL (PUR_39560).
3. 5-Aminolevulinate <=> Porphobilinogen. 2 5-Aminolevulinate <=> Porphobilinogen + 2 H2O (R00036, EC 4.2.1.24). Catalysed by porphobilinogen synthase: hemB (PUR_39570).
4. Porphobilinogen <=> Hydroxymethylbilane. 4 Porphobilinogen + H2O <=> Hydroxymethylbilane + 4 Ammonia (R00084, EC 2.5.1.61). Catalysed by hydroxymethylbilane synthase: hemC (PUR_39630).
5. Hydroxymethylbilane <=> Uroporphyrinogen III. Hydroxymethylbilane <=> Uroporphyrinogen III + H2O (R03165, EC 4.2.1.75). Catalysed by uroporphyrinogen-III synthase: yjjA (PUR_48640); uroporphyrinogen III methyltransferase / synthase: PUR_39620.
6. Uroporphyrinogen III <=> Coproporphyrinogen III. Uroporphyrinogen III <=> Coproporphyrinogen III + 4 CO2 (R03197, EC 4.1.1.37). Catalysed by uroporphyrinogen decarboxylase: hemE (PUR_21070).
7. Coproporphyrinogen III <=> Coproporphyrin III. Coproporphyrinogen III + 3 Oxygen <=> Coproporphyrin III + 3 Hydrogen peroxide (R04178, EC 1.3.3.15). Catalysed by protoporphyrinogen/coproporphyrinogen III oxidase: hemY (PUR_21090).
8. Coproporphyrin III <=> Fe-coproporphyrin III. Fe-coproporphyrin III + 2 H+ <=> Coproporphyrin III + Fe2+ (R11329, EC 4.99.1.9). Catalysed by protoporphyrin/coproporphyrin ferrochelatase: hemH (PUR_21080).
9. Fe-coproporphyrin III <=> Heme. Fe-coproporphyrin III + 2 Hydrogen peroxide <=> Heme + 2 CO2 + 4 H2O (R11522, EC 1.3.98.5). Catalysed by hydrogen peroxide-dependent heme synthase: ywfI (PUR_41660).

PreQ1 biosynthesis, GTP => 7-Aminomethyl-7-deazaguanine (module M00988, complete in this genome)
1. GTP <=> Formamidopyrimidine nucleoside triphosphate. Reaction R00428 (folE), as in step 1 of module M00126.
